Path2Models BMID000000142085: Streptomycin biosynthesis
Organism: Salmonella enterica subsp. enterica serovar Heidelberg str. B182
8 reactions and 14 genes.
The model assigns no subsystems; reactions are grouped by the KEGG pathway of their KEGG reaction, so a group may be only a fragment of its pathway. Arrows are two-way because the pipeline did not curate directions.

1. ATP:D-glucose 6-phosphotransferase, EC 2.7.1.1, 2.7.1.2
   H(+) + beta-D-glucose 6-phosphate(2-) + ADP ⇌ ATP + D-glucopyranose  (intracellular)
   Genes: SU5_03010

2. dTDP-6-deoxy-L-talose:NADP+ 4-oxidoreductase, EC 1.1.1.133, 1.1.1.134
   H(+) + dTDP-4-dehydro-6-deoxy-L-mannose(2-) + NADPH ⇌ NADP(+) + dTDP-6-deoxy-beta-L-mannose  (intracellular)
   Genes: SU5_02690 or MetaCyc_GH9O_932_MONOMER

3. dTDP-4-dehydro-6-deoxy-D-glucose 3,5-epimerase, EC 5.1.3.13
   dTDP-4-dehydro-6-deoxy-L-mannose(2-) ⇌ dTDP-4-dehydro-6-deoxy-alpha-D-glucose  (intracellular)
   Genes: SU5_02688 or MetaCyc_GH9O_934_MONOMER

4. dTDPglucose 4,6-hydro-lyase, EC 4.2.1.46
   H2O + dTDP-4-dehydro-6-deoxy-alpha-D-glucose ⇌ dTDP-alpha-D-glucose  (intracellular)
   Genes: SU5_02691 or SU5_038 or MetaCyc_GH9O_931_MONOMER or MetaCyc_GH9O_4857_MONOMER

5. dTTP:alpha-D-glucose-1-phosphate thymidylyltransferase, EC 2.7.7.24, 2.7.7.33
   H(+) + diphosphate(3-) + dTDP-alpha-D-glucose ⇌ H(+) + dTTP(3-) + alpha-D-glucose 1-phosphate(2-)  (intracellular)
   Genes: SU5_02689 or MetaCyc_GH9O_4858_MONOMER

6. alpha-D-Glucose 1-phosphate 1,6-phosphomutase, EC 5.4.2.2, 5.4.2.5
   beta-D-glucose 6-phosphate(2-) ⇌ alpha-D-glucose 1-phosphate(2-)  (intracellular)
   Genes: SU5_01382

7. 1D-myo-inositol-3-phosphate lyase (isomerizing), EC 5.5.1.4
   beta-D-glucose 6-phosphate(2-) ⇌ 1D-myo-inositol 3-phosphate(2-)  (intracellular)

8. 1D-myo-Inositol 3-phosphate phosphohydrolase, EC 3.1.3.25
   H2O + 1D-myo-inositol 3-phosphate(2-) ⇌ myo-inositol + phosphate  (intracellular)
   Genes: SU5_03143 or MetaCyc_GH9O_383_MONOMER

Genes: SU5_03010, SU5_03143, MetaCyc_GH9O_383_MONOMER, SU5_02690, MetaCyc_GH9O_932_MONOMER, SU5_02688, MetaCyc_GH9O_934_MONOMER, SU5_02691, SU5_038, MetaCyc_GH9O_931_MONOMER, MetaCyc_GH9O_4857_MONOMER, SU5_02689, MetaCyc_GH9O_4858_MONOMER, SU5_01382